# Sulfur cycle - Enterobacter cloacae GGT036
KEGG pathway eclg01320
Organism: Enterobacter cloacae GGT036 (Prokaryotes > Bacteria > Enterobacteria > Enterobacter)
Projected from a reference pathway through KEGG orthologs, so not all of it need apply to this organism.
Class: Pathway map

Sulfur is one of the six most common chemical elements CHNOPS that constitute living organisms. This map shows a biogeochemical cycle of sulfur compounds and how different microorganisms are responsible for chemical transformations under different environments including atmospheric, hydrospheric and lithospheric environments. Details of chemical reactions and responsible enzymes are shown in map00920 for Sulfur metabolism. Here chemical transformations are represented by KEGG modules, including sulfur reduction from elemental sulfur to hydrogen sulfide by sulfur-reducing bacteria and archaea, sulfide oxidation from hydrogen sulfide to elemental sulfur by sulfur-oxidizing phototrophs, sulfur oxidataion from thiosulfate to sulfate by sulfur-oxidizing chemotrophs, dissimilatory sulfate reduction by sulfate-reducing bacteria and archaea, and assimilatory sulfate reduction by both prokaryotes and eukaryotes excluding animals.

Assimilatory sulfate reduction, sulfate => H2S (module M00176, complete in this genome)
1) Sulfate => Adenylyl sulfate. ATP + Sulfate <=> Diphosphate + Adenylyl sulfate (R00529, EC 2.7.7.4). Catalysed by sulfate adenylyltransferase subunit 1: EC036_35210; sulfate adenylyltransferase subunit 2: EC036_35220.
2) Adenylyl sulfate => 3'-Phosphoadenylyl sulfate. ATP + Adenylyl sulfate <=> ADP + 3'-Phosphoadenylyl sulfate (R00509, EC 2.7.1.25). Catalysed by adenylylsulfate kinase: EC036_35200.
3) 3'-Phosphoadenylyl sulfate => Sulfite. Thioredoxin + 3'-Phosphoadenylyl sulfate <=> Thioredoxin disulfide + Sulfite + Adenosine 3',5'-bisphosphate (R02021, EC 1.8.4.8). Catalysed by phosphoadenosine phosphosulfate reductase: EC036_35250.
4) Sulfite => Hydrogen sulfide. Hydrogen sulfide + 3 NADP+ + 3 H2O <=> Sulfite + 3 NADPH + 3 H+ (R00858, EC 1.8.1.2). Catalysed by sulfite reductase (NADPH) flavoprotein alpha-component: EC036_35270; sulfite reductase (NADPH) hemoprotein beta-component: EC036_35260.

Further reactions
Hydrogen sulfide => L-Cysteine. O-Acetyl-L-serine + Hydrogen sulfide <=> L-Cysteine + Acetate (R00897, EC 2.5.1.47). Catalysed by cysteine synthase: EC036_10120, EC036_32020.

Modules complete in this genome
Cysteine biosynthesis, serine => cysteine (M00021)
Assimilatory sulfate reduction, sulfate => H2S (M00176)
